Path2Models BMID000000141214: Pentose phosphate pathway
Organism: Amoebophilus asiaticus (strain 5a2)
8 reactions and 6 genes.
The model assigns no subsystems; reactions are grouped by the KEGG pathway of their KEGG reaction, so a group may be only a fragment of its pathway. Arrows are two-way because the pipeline did not curate directions.

reaction | equation | compartment | EC | gene rule | PMID
MNXR2184_i: D-fructose-1,6-bisphosphate D-glyceraldehyde-3-phosphate-lyase (glycerone-phosphate-forming) | D-fructofuranose 1,6-bisphosphate(4-) <-> D-glyceraldehyde 3-phosphate + glycerone phosphate | intracellular | 4.1.2.13 | Aasi_1430 or MetaCyc_GKEN_1573_MONOMER | -
MNXR35646_i: D-Fructose 6-phosphate:D-glyceraldehyde-3-phosphate glycolaldehyde transferase | D-xylulose 5-phosphate(2-) + D-erythrose 4-phosphate(2-) <-> D-glyceraldehyde 3-phosphate + beta-D-fructofuranose 6-phosphate(2-) | intracellular | 2.2.1.1 | - | -
MNXR39683_i: D-Fructose-1,6-bisphosphate 1-phosphohydrolase | H2O + D-fructofuranose 1,6-bisphosphate(4-) <-> beta-D-fructofuranose 6-phosphate(2-) + phosphate | intracellular | 3.1.3.11 | Aasi_0370 or MetaCyc_GKEN_402_MONOMER | -
MNXR35757_i: alpha-D-Glucose 6-phosphate ketol-isomerase | beta-D-fructofuranose 6-phosphate(2-) <-> alpha-D-glucose 6-phosphate(2-) | intracellular | 5.3.1.9 | Aasi_1065 | -
MNXR6501_i: alpha-D-Glucose 6-phosphate ketol-isomerase | alpha-D-glucose 6-phosphate(2-) <-> beta-D-glucose 6-phosphate(2-) | intracellular | 5.1.3.15, 5.3.1.9 | Aasi_1065 | -
MNXR39694_i: ATP:D-fructose-6-phosphate 1-phosphotransferase | H(+) + D-fructofuranose 1,6-bisphosphate(4-) + ADP <-> ATP + beta-D-fructofuranose 6-phosphate(2-) | intracellular | 2.7.1.11 | Aasi_0370 | -
MNXR39702_i: ADP:D-fructose-6-phosphate 1-phosphotransferase | H(+) + AMP + D-fructofuranose 1,6-bisphosphate(4-) <-> ADP + beta-D-fructofuranose 6-phosphate(2-) | intracellular | 2.7.1.146 | Aasi_0370 | -
MNXR55861_i: ATP:D-ribose-5-phosphate diphosphotransferase | H(+) + AMP + 5-phosphoribosyl diphosphate <-> ATP + D-ribose 5-phosphate | intracellular | 2.7.6.1 | Aasi_1558 | -